Propanoate metabolism in Blautia sp. N6H1-15 (metagenomic species pangenome msp_0268)
Subsystem of Gut microbiome atlas model msp_0268, a genome-scale metabolic model of Blautia sp. N6H1-15 (metagenomic species pangenome msp_0268). It holds 6 reactions.
The model file names no subsystems; reactions are grouped by the subsystem or pathway that their identifiers have in BiGG, VMH, KEGG or MetaCyc, so a group may be only a fragment of its pathway.

1. Malonyl-CoA:pyruvate carboxyltransferase, EC 2.1.3.1
   Pyruvate + Malonyl-CoA ⇌ Acetyl-CoA + Oxaloacetate  (cytosol)

2. 2-Hydroxybutyrate:NAD+ oxidoreductase, EC 1.1.1.27
   NADH + H+ + 2-Oxobutyrate → NAD + 2-Hydroxybutyrate  (cytosol)

3. Glycerone-phosphate phospho-lyase, EC 4.2.3.3
   Glycerone-phosphate → Phosphate + H+ + 2-Oxopropanal  (cytosol)

4. Acetyl-CoA:formate C-acetyltransferase, EC 2.3.1.54
   CoA + 2-Oxobutyrate → Formate + Propionyl-CoA  (cytosol)

5. acetyl-CoA:phosphate acetyltransferase, EC 2.3.1.8
   Phosphate + H+ + Propionyl-CoA ⇌ CoA + Propionyl phosphate  (cytosol)

6. ATP:acetate phosphotransferase, EC 2.7.2.1, 2.7.2.15
   ADP + Propionyl phosphate → ATP + H+ + Propionate  (cytosol)